creinhardtii_no_underscores (svooss/iSO1949_N_oceanica-GEM): Pantothenate and CoA biosynthesis
Organism: Chlamydomonas reinhardtii
22 reactions and 19 genes.

- 2-Dehydropantoate <-> 3-Methyl-2-oxobutanoate + Formaldehyde in the cytosol. 2-dehydropantoate formaldehyde-lyase (3-methyl-2-oxobutanoate-forming) (EC 2.1.2.11, 4.1.2.12), encoded by Cre12.g508550.t1.1.
- CoA + Apo-[acyl-carrier-protein] <-> Adenosine 3',5'-bisphosphate + acyl carrier protein in the cytosol. CoA:apo-[acyl-carrier-protein] pantetheinephosphotransferase, cytosol (EC 2.7.8.7), encoded by (Cre01.g018500.t1.1 or Cre07.g323750.t1.1) and Cre13.g577100.t1.2.
- CoA + Apo-[acyl-carrier-protein] <-> Adenosine 3',5'-bisphosphate + acyl carrier protein in the chloroplast. CoA:apo-[acyl-carrier-protein] pantetheinephosphotransferase, chloroplast (EC 2.7.8.7), encoded by (Cre01.g018500.t1.1 or Cre07.g323750.t1.1) and Cre13.g577100.t1.2.
- (R)-Pantoate + NADP+ <-> 2-Dehydropantoate + NADPH + H+ in the mitochondria. Pantoate:NADP+ 2-oxidoreductase, mitochondria, encoded by Cre03.g163350.t1.2.
- (R)-Pantoate + NADP+ <-> 2-Dehydropantoate + NADPH + H+ in the nucleus. Pantoate:NADP+ 2-oxidoreductase, nucleus, encoded by Cre03.g163350.t1.2.
- CoA + Apo-[acyl-carrier-protein] <-> Adenosine 3',5'-bisphosphate + acyl carrier protein in the mitochondria. CoA:apo-[acyl-carrier-protein] pantetheinephosphotransferase, mitochondria, encoded by (Cre01.g018500.t1.1 or Cre07.g323750.t1.1) and Cre13.g577100.t1.2.
- ATP + N-((R)-pantothenoyl)-L-cysteine -> ADP + N-((R)-4-Phosphopantothenoyl)-L-cysteine + H+ in the cytosol. ATP:pantothenoyl-L-cysteine 4'-phosphotransferase (EC 2.7.1.33), encoded by Cre13.g572500.t1.2 or Cre13.g591400.t1.1.
- N-((R)-4-Phosphopantothenoyl)-L-cysteine + H+ -> Pantetheine 4'-phosphate + CO2 in the cytosol. L-cysteine carboxy-lyase, encoded by Cre10.g423450.t1.2.
- ATP + Pantetheine 4'-phosphate + 2 H+ <-> Diphosphate + Dephospho-CoA in the cytosol. ATP:pantetheine-4'-phosphate adenylyltransferase (EC 2.7.7.3), encoded by Cre13.g590550.t1.1.
- ATP + Dephospho-CoA -> ADP + CoA + H+ in the cytosol. ATP:dephospho-CoA 3'-phosphotransferase, encoded by Cre10.g436150.t1.1 or Cre13.g586250.t1.2.
- ATP + Pantetheine -> ADP + Pantetheine 4'-phosphate + H+ in the cytosol. ATP:pantetheine 4'-phosphotransferase (EC 2.7.1.33, 2.7.1.34), encoded by Cre13.g572500.t1.2 or Cre13.g591400.t1.1.
- ATP + (R)-Pantothenate -> ADP + D-4'-Phosphopantothenate + H+ in the cytosol. ATP:pantothenate 4'-phosphotransferase, encoded by Cre13.g572500.t1.2 or Cre13.g591400.t1.1.
- ATP + D-4'-Phosphopantothenate + L-Cysteine -> AMP + Diphosphate + N-((R)-4-Phosphopantothenoyl)-L-cysteine + H+ in the cytosol. 4'-Phosphopantothenate:L-cysteine ligase, encoded by Cre01.g048050.t1.2.
- CTP + D-4'-Phosphopantothenate + L-Cysteine -> CMP + Diphosphate + N-((R)-4-Phosphopantothenoyl)-L-cysteine + H+ in the cytosol. 4'-Phosphopantothenate:L-cysteine ligase (CTP), encoded by Cre01.g048050.t1.2.
- ATP + (R)-Pantoate + beta-Alanine -> AMP + Diphosphate + (R)-Pantothenate + 3 H+ in the mitochondria. Pantoate:beta-alanine ligase (AMP-forming) (EC 6.3.2.1), encoded by Cre02.g090150.t1.2.
- 2 Pyruvate + H+ -> (S)-2-Acetolactate + CO2 in the chloroplast. pyruvate:pyruvate acetaldehydetransferase (decarboxylating), chloroplast (EC 2.2.1.6), encoded by Cre01.g055453.t1.1 and Cre09.g386758.t1.1.
- (S)-2-Acetolactate + NADPH + H+ -> (R)-2,3-Dihydroxy-3-methylbutanoate + NADP+ in the chloroplast. 2,3-Dihydroxy-3-methylbutanoate:NADP+ oxidoreductase (isomerizing), chloroplast, encoded by Cre10.g434750.t1.2.
- 2 Pyruvate + H+ -> (S)-2-Acetolactate + CO2 in the mitochondria. pyruvate:pyruvate acetaldehydetransferase (decarboxylating), mitochondria, encoded by Cre01.g055453.t1.1 and Cre09.g386758.t1.1.
- (S)-2-Acetolactate + NADPH + H+ -> (R)-2,3-Dihydroxy-3-methylbutanoate + NADP+ in the mitochondria. 2,3-Dihydroxy-3-methylbutanoate:NADP+ oxidoreductase (isomerizing), mitochondria, encoded by Cre10.g434750.t1.2.
- (R)-2,3-Dihydroxy-3-methylbutanoate -> 3-Methyl-2-oxobutanoate + H2O in the mitochondria. 2,3-Dihydroxy-3-methylbutanoate hydro-lyase, encoded by Cre03.g206600.t1.2.
- 3-Methyl-2-oxobutanoate + L-Glutamate <-> L-Valine + 2-Oxoglutarate in the mitochondria. branched-chain-amino-acid transaminase, valine forming, mitochondria, encoded by Cre10.g458050.t1.2 or Cre05.g245900.t1.2.
- 5,10-Methylenetetrahydrofolate + 3-Methyl-2-oxobutanoate + H2O -> 5,6,7,8-Tetrahydrofolate + 2-Dehydropantoate in the mitochondria. 5,10-Methylenetetrahydrofolate:3-methyl-2-oxobutanoate hydroxymethyltransferase (EC 2.1.2.11), encoded by Cre12.g508550.t1.1.